Model Exported from COBRA Toolbox (EnuhBlaise/Halomonas-elongata-Genome-Scale-Model): Reactions with no subsystem
Organism: Halomonas
12 reactions and 9 genes.

reaction | equation | compartment | EC | gene rule | PMID
3 hydroxyacyl CoA dehydratase  3 hydroxydodecanoyl CoA | (S)-3-Hydroxydodecanoyl-CoA <=> H2O + Trans Dodec 2 enoyl CoA | unknownCompartment1 | - | fig_2745_489_peg_1058 | -
Flavodoxin reductase (NADPH) | H+ + NADPH + Flavodoxin (oxidized) - obsolete => NADP+ + Flavodoxin (reduced) - obsolete | unknownCompartment1 | 1.19.1.1, 1.19.1. | fig_2745_489_peg_1969 or fig_2745_489_peg_816 or fig_2745_489_peg_860 | -
Glutaredoxin reductase | 2 Reduced glutathione + Glutaredoxin (oxidized) => Oxidized glutathione + Glutaredoxin (reduced) | unknownCompartment1 | 1.8.4.2 | fig_2745_489_peg_2853 or fig_2745_489_peg_3812 | -
3-ketoacyl-CoA thiolase | CoA + 3-Oxohexanoyl-CoA => Acetyl-CoA + Butanoyl-CoA | unknownCompartment1 | 2.3.1.9 | fig_2745_489_peg_3235 or fig_2745_489_peg_3502 | -
Hydroxymethylglutaryl CoA synthase (ir) | H2O + Acetyl-CoA + Acetoacetyl-CoA => H+ + CoA + Hydroxymethylglutaryl CoA C27H39N7O20P3S | unknownCompartment1 | 2.3.3.10 | - | -
3-ketoacyl-CoA thiolase | CoA + 3-Oxooctanoyl-CoA => Acetyl-CoA + Hexanoyl-CoA (n-C6:0CoA) | unknownCompartment1 | 2.3.1.9 | fig_2745_489_peg_3502 | -
3-ketoacyl-CoA thiolase | CoA + 3-Oxodecanoyl-CoA => Acetyl-CoA + Octanoyl-CoA (n-C8:0CoA) | unknownCompartment1 | 2.3.1.9 | fig_2745_489_peg_3502 | -
3-ketoacyl-CoA thiolase | CoA + 3-Oxododecanoyl-CoA => Acetyl-CoA + Decanoyl-CoA (n-C10:0CoA) | unknownCompartment1 | 2.3.1.9 | fig_2745_489_peg_3502 | -
3-ketoacyl-CoA thiolase | CoA + 3-Oxotetradecanoyl-CoA => Acetyl-CoA + Dodecanoyl-CoA (n-C12:0CoA) | unknownCompartment1 | 2.3.1.9 | fig_2745_489_peg_3502 | -
3-ketoacyl-CoA thiolase | CoA + 3-Oxohexadecanoyl-CoA => Acetyl-CoA + Tetradecanoyl-CoA (n-C14:0CoA) | unknownCompartment1 | 2.3.1.9 | fig_2745_489_peg_3502 | -
Succinyldiaminopimelate transaminase | L-Glutamate + N-Succinyl-2-L-amino-6-oxoheptanedioate => 2-Oxoglutarate + N-Succinyl-LL-2,6-diaminoheptanedioate | unknownCompartment1 | 2.6.1.17 | fig_2745_489_peg_258 | -
Biomass reaction | 0.000215957 10-Formyltetrahydrofolate + 52.4155 ATP + 0.254849 L-Glutamate + 47.0666 H2O + 0.00177318 NAD+ + 0.000557809 CoA + 0.000432883 NADP+ + 0.208303 GTP + 0.000215957 S-Adenosyl-L-methionine + 0.436303 L-Leucine + 0.233442 L-Aspartate + 0.000215957 FAD + 0.497466 L-Alanine + 0.00504062 Chloride + 0.000215957 Riboflavin + 0.254849 L-Glutamine + 0.0886878 L-Cysteine + 0.208977 L-Serine + 0.245675 L-Threonine + 0.0917461 L-Histidine + 0.000215957 Thiamine diphosphate + 0.129292 CTP + 0.0253397 DATP + 0.0261638 DGTP + 0.59329 Glycine + 0.148832 L-Methionine + 0.000215957 5,6,7,8-Tetrahydrofolate + 0.233442 L-Asparagine + 0.000215957 Pyridoxal 5'-phosphate + 0.286451 L-Arginine + 9.68419e-05 Menaquinol 8 + 0.214074 L-Proline + 0.332324 L-Lysine + 0.00650293 Fe2+ + 0.179414 L-Phenylalanine + 0.004201 Sulfate + 0.189029 Potassium + 0.281354 L-Isoleucine + 0.000686609 Cu2+ + 0.00504062 Calcium + 0.00840103 Magnesium + 0.000669178 Mn2+ + 9.68419e-05 Co2+ + 0.000330231 Zinc + 0.00756142 Fe3+ + 0.139553 UTP + 0.0261638 DCTP + 0.000215957 5,10-Methylenetetrahydrofolate + 0.0253397 DTTP + 0.0550478 L-Tryptophan + 0.409798 L-Valine + 0.133541 L-Tyrosine + 0.0968419 Undecaprenyl-diphospho-N-acetylmuramoyl-(N-acetylglucosamine)-L-ala-D-glu-meso-2,6-diaminopimeloyl-D-ala-D-ala => 52.2462 ADP + 52.242 Phosphate + 52.2462 H+ + 0.749462 Diphosphate | unknownCompartment1 | - | - | -